# Cardiolipin Biosynthesis CL(14:0/16:1(11Z)/18:1(11Z)/22:0) (SMP0008253, PW009111)

Organism: Saccharomyces cerevisiae
Category: Metabolic

## Summary
The biosynthesis of cardiolipin (CL) begins in the endoplasmic reticulum. Glycerone phosphate interacts with an NADPH resulting in the release of NADP and glycerol 3-phosphate. Glycerol 3-phosphate reacts with glycerol-3-phosphate O-acyltransferase resulting in the release of 1-acyl-sn-glycerol 3-phosphate (lysophosphatidic acid or LysoPA). The resulting compound reacts with an acyl-CoA via lysophosphatidate acyltransferase, resulting in the release of a phosphatidic acid (PA or 1,2-diacyl-sn-glycerol 3-phosphate). Phosphatidic acid is transported to the mitochondrial outer membrane. Once in, it gets transported into the mitochondrial inner membrane. The phosphatidic acid reacts with cytidine triphosphate through a phosphatidate cytidyltransferase resulting in the release of a CDP-diacylglycerol (CDP-DG). The resulting compound reacts with a glycerol 3-phosphate through a CDP-diacylglycerol-glycerol-3-phosphate 3-phosphatidyltransferase resulting in the release of cytidine monophosphate and phosphatidylglycerophosphate (PGP). PGP reacts with phosphatidylglycerophosphatase GEP4 resulting in the release of phosphatidylglycerol (PG). PG reacts with a CDP-DG through a cardiolipin synthase resulting in the release of CL and cytidine monophosphate. Cardiolipin remodelling begins with the removal of an acyl chain to form 1-monolysocardiolipin (1-MLCL) via the lipase Cld1p. This is followed by the enzyme Taz1p transferring an acyl chain from a phospholipid (e.g. phosphatidylcholine) to reform cardiolipin.

## Proteins
Glycerol-3-phosphate O-acyltransferase 2 (GPT2, P36148); Glycerol-3-phosphate O-acyltransferase 1 (SCT1, P32784); acyl-CoA:lyso-phospholipid acyltransferase (ALE1, Q08548); Probable 1-acyl-sn-glycerol-3-phosphate acyltransferase (SLC1, P33333); Lipase 4 (TGL4, P36165); Lysophosphatidic acid:oleoyl-CoA acyltransferase 1 (LOA1, Q06508); Lipase 5 (TGL5, Q12043); CDP-diacylglycerol--glycerol-3-phosphate 3-phosphatidyltransferase (PGS1, P25578); Phosphatidate cytidylyltransferase, mitochondrial (TAM41, P53230); Phosphatidylglycerophosphatase GEP4, mitochondrial (GEP4, P38812); Protein UPS1, mitochondrial (UPS1, Q05776); Mitochondrial distribution and morphology protein 34 (MDM34, P53083); Phosphatidate cytidylyltransferase (CDS1, P38221); Mitochondrial distribution and morphology protein 35 (MDM35, O60200); Maintenance of mitochondrial morphology protein 1 (MMM1, P41800); Mitochondrial distribution and morphology protein 10 (MDM10, P18409); Mitochondrial distribution and morphology protein 12 (MDM12, Q92328); Cardiolipin synthase (CMP-forming) (CRD1, Q07560); lipase Cldp1 (CENPK1137D_3078, N1P9W4); transacylase Taz1p (CENPK1137D_1833, N1NWI7)

## Metabolites
(2E)-Hexadecenoyl-CoA; 1-MLCL(0:0/16:0/16:0/16:0); 1-palmitoylglycerol 3-phosphate; 2-MLCL(16:0/16:0/16:0/0:0); CDP-DG(14:0/16:1(11Z)); CDP-DG(18:1(11Z)/22:0); CL(14:0/16:1(11Z)/18:1(11Z)/22:0); Coenzyme A; Cytidine monophosphate; Cytidine triphosphate; Glycerol 3-phosphate; Glycerone phosphate; Hydrogen Ion; NADP; NADPH; PA(14:0/16:1(11Z)); PG(14:0/16:1(11Z)); PGP(14:0/16:1(11Z)); Palmityl-CoA; Phosphate; Pyrophosphate; Water

## Steps
1. Hydrogen Ion + Glycerone phosphate + NADPH => NADP + Glycerol 3-phosphate
2. (2E)-Hexadecenoyl-CoA + Glycerol 3-phosphate => Coenzyme A + 1-palmitoylglycerol 3-phosphate; enzyme: Glycerol-3-phosphate O-acyltransferase (GPT2, SCT1)
3. Palmityl-CoA + 1-palmitoylglycerol 3-phosphate => Coenzyme A + PA(14:0/16:1(11Z)); enzyme: oleoyl-CoA: lysophosphatidate acyltransferase (LOA1, ALE1, TGL4, SLC1, TGL5)
4. Transport: PA(14:0/16:1(11Z)) [Mitochondrial Outer Membrane] => PA(14:0/16:1(11Z)) [Inner Membrane]; transporter: Ups1/Mdm35p heterodimer (UPS1, MDM35)
5. Transport: PA(14:0/16:1(11Z)) [Endoplasmic Reticulum] => PA(14:0/16:1(11Z)) [Mitochondrial Outer Membrane]; transporter: ERMES COMPLEX (MMM1, MDM12, MDM10, MDM34)
6. PA(14:0/16:1(11Z)) + Cytidine triphosphate + Hydrogen Ion => CDP-DG(14:0/16:1(11Z)) + Pyrophosphate; enzyme: Phosphatidate cytidylyltransferase (CDS1, TAM41); EC 2.7.7.41
7. CDP-DG(14:0/16:1(11Z)) + Glycerol 3-phosphate => Cytidine monophosphate + Hydrogen Ion + PGP(14:0/16:1(11Z)); enzyme: CDP-diacylglycerol--glycerol-3-phosphate 3-phosphatidyltransferase (PGS1); EC 2.7.8.5
8. Water + PGP(14:0/16:1(11Z)) => PG(14:0/16:1(11Z)) + Phosphate; enzyme: Phosphatidylglycerophosphatase GEP4, mitochondrial (GEP4); EC 3.1.3.27
9. PG(14:0/16:1(11Z)) + CDP-DG(18:1(11Z)/22:0) => Cytidine monophosphate + Hydrogen Ion + CL(14:0/16:1(11Z)/18:1(11Z)/22:0); enzyme: Cardiolipin synthase (CMP-forming) (CRD1); EC 2.7.8.41
10. CL(14:0/16:1(11Z)/18:1(11Z)/22:0) => CL(14:0/16:1(11Z)/18:1(11Z)/22:0) (the change is not specified)
11. CL(14:0/16:1(11Z)/18:1(11Z)/22:0) => 1-MLCL(0:0/16:0/16:0/16:0); enzyme: lipase Cldp1 (CENPK1137D_3078)
12. 1-MLCL(0:0/16:0/16:0/16:0) => 2-MLCL(16:0/16:0/16:0/0:0)
13. 2-MLCL(16:0/16:0/16:0/0:0) => 2-MLCL(16:0/16:0/16:0/0:0) (the change is not specified)
14. 2-MLCL(16:0/16:0/16:0/0:0) => CL(14:0/16:1(11Z)/18:1(11Z)/22:0); enzyme: transacylase Taz1p (CENPK1137D_1833)